Organism: Homo sapiens
Category: Metabolic

## Summary
A triglyceride (TG, triacylglycerol, TAG, or triacylglyceride) is an ester derived from glycerol and three fatty acids. Triglycerides are the main constituents of body fat in humans and other animals, as well as vegetable fat. They are also present in the blood to enable the bidirectional transference of adipose fat and blood glucose from the liver, and are a major component of human skin oils. (Wikipedia) De novo biosynthesis of triglycerides is also known as the phosphatidic acid pathway, and it is mainly associated with the liver and adipose tissue. All membrane-localized enzymes are coloured dark green in the image. First, dihydroxyacetone phosphate (or glycerone phosphate) from glycolysis is used by the cytosolic enzyme glycerol-3-phosphate dehydrogenase [NAD(+)] to synthesize sn-glycerol 3-phosphate. Second, the mitochondrial outer membrane enzyme glycerol-3-phosphate acyltransferase esterifies an acyl-group to the sn-1 position of sn-glycerol 3-phosphate to form 1-acyl-sn-glycerol 3-phosphate (lysophosphatidic acid or LPA). The next three steps are localized to the endoplasmic reticulum membrane. The enzyme 1-acyl-sn-glycerol-3-phosphate acyltransferase converts LPA into phosphatidic acid (1,2-diacyl-sn-glycerol 3-phosphate) by esterifying an acyl-group to the sn-2 position of the glycerol backbone. Next, magnesium-dependent phosphatidate phosphatase catalyzes the conversion of phosphatidic acid into diacylglycerol. Last, the enzyme diacylglycerol O-acyltransferase synthesizes triacylglycerol from diacylglycerol and a fatty acyl-CoA.

## Proteins
Glycerol-3-phosphate acyltransferase 1, mitochondrial (GPAM, Q9HCL2); Glycerol-3-phosphate dehydrogenase [NAD(+)], cytoplasmic (GPD1, P21695); 1-acyl-sn-glycerol-3-phosphate acyltransferase alpha (AGPAT1, Q99943); Diacylglycerol O-acyltransferase 1 (DGAT1, O75907); Phosphatidate phosphatase LPIN1 (LPIN1, Q14693)

## Metabolites
Coenzyme A; DG(22:5(4Z,7Z,10Z,13Z,16Z)/22:5(4Z,7Z,10Z,13Z,16Z)/0:0); Dihydroxyacetone phosphate; Glycerol 3-phosphate; Hydrogen Ion; LPA(22:5(4Z,7Z,10Z,13Z,16Z)/0:0); NAD; NADH; Osbondoyl-CoA; PA(22:5(4Z,7Z,10Z,13Z,16Z)/22:5(4Z,7Z,10Z,13Z,16Z)); Phosphate; TG(22:5(4Z,7Z,10Z,13Z,16Z)/22:5(4Z,7Z,10Z,13Z,16Z)/18:3(9Z,12Z,15Z)); Water; alpha-Linolenoyl-CoA

## Reactions
1. NADH + Dihydroxyacetone phosphate + Hydrogen Ion => NAD + Glycerol 3-phosphate; enzyme: Glycerol-3-phosphate dehydrogenase [NAD(+)], cytoplasmic (GPD1)
2. Osbondoyl-CoA + Glycerol 3-phosphate => Coenzyme A + LPA(22:5(4Z,7Z,10Z,13Z,16Z)/0:0); enzyme: Glycerol-3-phosphate acyltransferase 1, mitochondrial (GPAM)
3. Osbondoyl-CoA + LPA(22:5(4Z,7Z,10Z,13Z,16Z)/0:0) => Coenzyme A + PA(22:5(4Z,7Z,10Z,13Z,16Z)/22:5(4Z,7Z,10Z,13Z,16Z)); enzyme: 1-acyl-sn-glycerol-3-phosphate acyltransferase alpha (AGPAT1)
4. Water + PA(22:5(4Z,7Z,10Z,13Z,16Z)/22:5(4Z,7Z,10Z,13Z,16Z)) => Phosphate + DG(22:5(4Z,7Z,10Z,13Z,16Z)/22:5(4Z,7Z,10Z,13Z,16Z)/0:0); enzyme: Phosphatidate phosphatase LPIN1 (LPIN1)
5. alpha-Linolenoyl-CoA + DG(22:5(4Z,7Z,10Z,13Z,16Z)/22:5(4Z,7Z,10Z,13Z,16Z)/0:0) => Coenzyme A + TG(22:5(4Z,7Z,10Z,13Z,16Z)/22:5(4Z,7Z,10Z,13Z,16Z)/18:3(9Z,12Z,15Z)); enzyme: Diacylglycerol O-acyltransferase 1 (DGAT1)

## Linked pathways
Glycolysis via Dihydroxyacetone phosphate

## References
PMID 18238778, PMID 21873652, PMID 16214399, PMID 8944226, PMID 24549054, PMID 7772607, PMID 14702039, PMID 17974005

Pathway: De Novo Triacylglycerol Biosynthesis TG(22:5(4Z,7Z,10Z,13Z,16Z)/22:5(4Z,7Z,10Z,13Z,16Z)/18:3(9Z,12Z,15Z)) (SMP0025578, PW026453)